One subsystem of Recon3D (esig626/Metabolic_Networks), a genome-scale metabolic model of Homo sapiens: 242 reactions.

1. Metabolism (Formation/Degradation) of AlaArgCys
   2 H2O + Alanyl-Arginyl-Cysteine <-> L-Alanine + L-Cysteine + L-Arginine  (cytosol)

2. Metabolism (Formation/Degradation) of AlaArgGly
   2 H2O + Alanyl-Arginyl-Glycine <-> L-Alanine + Glycine + L-Arginine  (cytosol)

3. Metabolism (Formation/Degradation) of AlaAsnLeu
   2 H2O + Alanyl-Asparaginyl-Leucine <-> L-Alanine + L-Asparagine + L-Leucine  (cytosol)

4. Metabolism (Formation/Degradation) of AlaGlyLys
   2 H2O + Alanyl-Glycyl-Lysine <-> L-Alanine + Glycine + L-Lysine  (cytosol)

5. Metabolism (Formation/Degradation) of AlaHisAla
   2 H2O + Alanyl-Histidyl-Alanine <-> 2 L-Alanine + L-Histidine  (cytosol)

6. Metabolism (Formation/Degradation) of AlaLysThr
   2 H2O + Alanyl-Lysine-Threonine <-> L-Alanine + L-Threonine + L-Lysine  (cytosol)

7. Metabolism (Formation/Degradation) of ArgAlaPhe
   2 H2O + Arginyl-Alanine-Phenylalanine <-> L-Alanine + L-Arginine + L-Phenylalanine  (cytosol)

8. Metabolism (Formation/Degradation) of ArgAlaThr
   2 H2O + Arginyl-Alanyl-Threonine <-> L-Alanine + L-Threonine + L-Arginine  (cytosol)

9. Metabolism (Formation/Degradation) of AspAlaArg
   2 H2O + Asparaginyl-Alanyl-Arginine <-> L-Aspartate + L-Alanine + L-Arginine  (cytosol)

10. Metabolism (Formation/Degradation) of GluTrpAla
   2 H2O + Glutamyl-Tryptophanyl-Alanine <-> L-Glutamate + L-Alanine + L-Tryptophan  (cytosol)

11. Metabolism (Formation/Degradation) of HisGlnAla
   2 H2O + Histidyl-Glutaminyl-Alanine <-> L-Alanine + L-Glutamine + L-Histidine  (cytosol)

12. Metabolism (Formation/Degradation) of HisLysAla
   2 H2O + Histidyl-Lysyl-Alanine <-> L-Alanine + L-Lysine + L-Histidine  (cytosol)

13. Metabolism (Formation/Degradation) of LeuAlaArg
   2 H2O + Leucyl-Alanyl-Arginine <-> L-Alanine + L-Arginine + L-Leucine  (cytosol)

14. Metabolism (Formation/Degradation) of PheLysAla
   2 H2O + Phenylalanyl-Lysyl-Alanine <-> L-Alanine + L-Lysine + L-Phenylalanine  (cytosol)

15. Metabolism (Formation/Degradation) of SerArgAla
   2 H2O + Seryl-Arginyl-Alanine <-> L-Alanine + L-Serine + L-Arginine  (cytosol)

16. Metabolism (Formation/Degradation) of TrpAlaPro
   2 H2O + Tryptophanyl-Alanyl-Proline <-> L-Alanine + L-Tryptophan + L-Proline  (cytosol)

17. Metabolism (Formation/Degradation) of TrpArgAla
   2 H2O + Tryptophanyl-Arginyl-Alanine <-> L-Alanine + L-Arginine + L-Tryptophan  (cytosol)

18. Metabolism (Formation/Degradation) of TyrAla
   H2O + Tyrosyl-Alanine <-> L-Alanine + L-Tyrosine  (cytosol)

19. Metabolism (Formation/Degradation) of TyrAlaPhe
   2 H2O + Tyrosyl-Alaninyl-Phenylalanine <-> L-Alanine + L-Tyrosine + L-Phenylalanine  (cytosol)

20. Metabolism (Formation/Degradation) of ArgLeuPhe
   2 H2O + Arginyl-Leucyl-Phenylalanine <-> L-Arginine + L-Leucine + L-Phenylalanine  (cytosol)

21. Metabolism (Formation/Degradation) of ArgAlaAla
   L-Arginine + D-Alanyl-D-Alanine <-> H2O + Arginyl-Alanyl-Alanine  (cytosol)

22. Metabolism (Formation/Degradation) of ArgArg
   H2O + Arginyl-Arginine <-> 2 L-Arginine  (cytosol)

23. Metabolism (Formation/Degradation) of ArgArgLys
   2 H2O + Arginyl-Arginyl-Lysine <-> L-Lysine + 2 L-Arginine  (cytosol)

24. Metabolism (Formation/Degradation) of ArgArgMet
   2 H2O + Arginyl-Arginyl-Metheonine <-> 2 L-Arginine + L-Methionine  (cytosol)

25. Metabolism (Formation/Degradation) of ArgCysGly
   2 H2O + Arginyl-Cystinyl-Glycine <-> L-Cysteine + Glycine + L-Arginine  (cytosol)

26. Metabolism (Formation/Degradation) of ArgCysSer
   2 H2O + Arginyl-Cystinyl-Serine <-> L-Cysteine + L-Serine + L-Arginine  (cytosol)

27. Metabolism (Formation/Degradation) of ArgGluGlu
   2 H2O + Arginyl-Glutamyl-Glutamate <-> 2 L-Glutamate + L-Arginine  (cytosol)

28. Metabolism (Formation/Degradation) of ArgGluPro
   2 H2O + Arginyl-Glutamyl-Proline <-> L-Glutamate + L-Arginine + L-Proline  (cytosol)

29. Metabolism (Formation/Degradation) of ArgGlyGly
   L-Arginine + Glycyl-Glycine <-> H2O + Arginyl-Glycyl-Glycine  (cytosol)

30. Metabolism (Formation/Degradation) of ArgHisThr
   2 H2O + Arginyl-Histidyl-Threonine <-> L-Threonine + L-Arginine + L-Histidine  (cytosol)

31. Metabolism (Formation/Degradation) of ArgLysAsp
   2 H2O + Arginyl-Lysyl-Aspartate <-> L-Aspartate + L-Lysine + L-Arginine  (cytosol)

32. Metabolism (Formation/Degradation) of ArgPheArg
   2 H2O + Arginyl-Phenylalanine-Arginine <-> 2 L-Arginine + L-Phenylalanine  (cytosol)

33. Metabolism (Formation/Degradation) of ArgProMet
   2 H2O + Arginyl-Prolyl-Methionine <-> L-Arginine + L-Methionine + L-Proline  (cytosol)

34. Metabolism (Formation/Degradation) of ArgProThr
   2 H2O + Arginyl-Prolyl-Threonine <-> L-Threonine + L-Arginine + L-Proline  (cytosol)

35. Metabolism (Formation/Degradation) of ArgSerSer
   2 H2O + Arginyl-Seryl-Serine <-> 2 L-Serine + L-Arginine  (cytosol)

36. Metabolism (Formation/Degradation) of ArgtyrVal
   2 H2O + Argtyrval <-> L-Arginine + L-Tyrosine + L-Valine  (cytosol)

37. Metabolism (Formation/Degradation) of ArgValCys
   2 H2O + Arginyl-Valyl-Cysteine <-> L-Cysteine + L-Arginine + L-Valine  (cytosol)

38. Metabolism (Formation/Degradation) of ArgValTrp
   2 H2O + Arginyl-Valyl-Tryptophan <-> L-Arginine + L-Tryptophan + L-Valine  (cytosol)

39. Metabolism (Formation/Degradation) of AsnAsnArg
   2 H2O + Asparaginyl-Asparaginyl-Arginine <-> 2 L-Asparagine + L-Arginine  (cytosol)

40. Metabolism (Formation/Degradation) of GluArgLeu
   2 H2O + Glutaminyl-Arginyl-Leucine <-> L-Glutamate + L-Arginine + L-Leucine  (cytosol)

41. Metabolism (Formation/Degradation) of HisArgCys
   2 H2O + Histidyl-Arginyl-Cysteine <-> L-Cysteine + L-Arginine + L-Histidine  (cytosol)

42. Metabolism (Formation/Degradation) of HisArgSer
   2 H2O + Histidyl-Arginyl-Serine <-> L-Serine + L-Arginine + L-Histidine  (cytosol)

43. Metabolism (Formation/Degradation) of HisPheArg
   2 H2O + Histidyl-Phenylalanyl-Arginine <-> L-Arginine + L-Histidine + L-Phenylalanine  (cytosol)

44. Metabolism (Formation/Degradation) of IleArgIle
   2 H2O + Isoleucyl-Arginyl-Isoleucine <-> L-Arginine + 2 L-Isoleucine  (cytosol)

45. Metabolism (Formation/Degradation) of IleGlyArg
   2 H2O + Isolecyl-Glycyl-Arginine <-> Glycine + L-Arginine + L-Isoleucine  (cytosol)

46. Metabolism (Formation/Degradation) of IleSerArg
   2 H2O + Isolecyl-Seryl-Arginine <-> L-Serine + L-Arginine + L-Isoleucine  (cytosol)

47. Metabolism (Formation/Degradation) of LeuProArg
   2 H2O + Leucyl-Prolyl-Arginine <-> L-Arginine + L-Leucine + L-Proline  (cytosol)

48. Metabolism (Formation/Degradation) of LeuTrpArg
   2 H2O + Leucyl-Tryptophanyl-Arginine <-> L-Arginine + L-Leucine + L-Tryptophan  (cytosol)

49. Metabolism (Formation/Degradation) of LysArgLeu
   2 H2O + H+ + Lysyl-Arginyl-Leucine <-> L-Lysine + L-Arginine + L-Leucine  (cytosol)

50. Metabolism (Formation/Degradation) of LysTrpArg
   2 H2O + Lysyl-Tryptophanyl-Arginine <-> L-Lysine + L-Arginine + L-Tryptophan  (cytosol)

51. Metabolism (Formation/Degradation) of MetArgLeu
   2 H2O + Methionyl-Arginyl-Leucine <-> L-Arginine + L-Methionine + L-Leucine  (cytosol)

52. Metabolism (Formation/Degradation) of MetGlyArg
   2 H2O + Methionyl-Glycyl-Arginine <-> Glycine + L-Arginine + L-Methionine  (cytosol)

53. Metabolism (Formation/Degradation) of MetPheArg
   2 H2O + Methionyl-Phenylalanyl-Arginine <-> L-Arginine + L-Methionine + L-Phenylalanine  (cytosol)

54. Metabolism (Formation/Degradation) of PheProArg
   2 H2O + Phenylalanyl-Prolyl-Arginine <-> L-Arginine + L-Phenylalanine + L-Proline  (cytosol)

55. Metabolism (Formation/Degradation) of ProArgAsp
   2 H2O + Prolyl-Arginyl-Aspartate <-> L-Aspartate + L-Arginine + L-Proline  (cytosol)

56. Metabolism (Formation/Degradation) of ProArgCys
   2 H2O + Prolyl-Arginyl-Cysteine <-> L-Cysteine + L-Arginine + L-Proline  (cytosol)

57. Metabolism (Formation/Degradation) of ProLeuArg
   2 H2O + Prolyl-Leucyl-Arginine <-> L-Arginine + L-Leucine + L-Proline  (cytosol)

58. Metabolism (Formation/Degradation) of ProProArg
   2 H2O + Prolyl-Prolyl-Arginine <-> L-Arginine + 2 L-Proline  (cytosol)

59. Metabolism (Formation/Degradation) of SerArgTrp
   2 H2O + Seryl-Arginyl-Tryptophan <-> L-Serine + L-Arginine + L-Tryptophan  (cytosol)

60. Metabolism (Formation/Degradation) of SerCysArg
   2 H2O + Seryl-Cysteinyl-Arginine <-> L-Cysteine + L-Serine + L-Arginine  (cytosol)

61. Metabolism (Formation/Degradation) of ThrArgtyr
   2 H2O + Threonyl-Arginyl-Tyrosine <-> L-Threonine + L-Arginine + L-Tyrosine  (cytosol)

62. Metabolism (Formation/Degradation) of ThrIleArg
   2 H2O + Threonyl-Isoleucyl-Arginine <-> L-Threonine + L-Arginine + L-Isoleucine  (cytosol)

63. Metabolism (Formation/Degradation) of ThrMetArg
   2 H2O + Threonyl-Methionyl-Arginine <-> L-Threonine + L-Arginine + L-Methionine  (cytosol)

64. Metabolism (Formation/Degradation) of ThrPheArg
   2 H2O + Threonyl-Phenylalanyl-Arginine <-> L-Threonine + L-Arginine + L-Phenylalanine  (cytosol)

65. Metabolism (Formation/Degradation) of ThrSerArg
   2 H2O + Threonyl-Seryl-Arginine <-> L-Serine + L-Threonine + L-Arginine  (cytosol)

66. Metabolism (Formation/Degradation) of ThrThrArg
   2 H2O + Threonyl-Threonyl-Arginine <-> 2 L-Threonine + L-Arginine  (cytosol)

67. Metabolism (Formation/Degradation) of TrpMetArg
   2 H2O + Tryptophanyl-Methionyl-Arginine <-> L-Arginine + L-Methionine + L-Tryptophan  (cytosol)

68. Metabolism (Formation/Degradation) of TyrArgGlu
   2 H2O + Tyrosyl-Arginyl-Glutamate <-> L-Glutamate + L-Arginine + L-Tyrosine  (cytosol)

69. Metabolism (Formation/Degradation) of TyrArgSer
   2 H2O + Tyrosyl-Arginyl-Serine <-> L-Serine + L-Arginine + L-Tyrosine  (cytosol)

70. Metabolism (Formation/Degradation) of TyrAspArg
   2 H2O + Tyrosyl-Aspartyl-Arginine <-> L-Aspartate + L-Arginine + L-Tyrosine  (cytosol)

71. Metabolism (Formation/Degradation) of TyrLeuArg
   2 H2O + Tyrosyl-Leucyl-Arginine <-> L-Arginine + L-Tyrosine + L-Leucine  (cytosol)

72. Metabolism (Formation/Degradation) of ValArgGly
   2 H2O + Valyl-Arginyl-Glycine <-> Glycine + L-Arginine + L-Valine  (cytosol)

73. Metabolism (Formation/Degradation) of ValPheArg
   2 H2O + Valyl-Phenylalanyl-Arginine <-> L-Arginine + L-Phenylalanine + L-Valine  (cytosol)

74. Metabolism (Formation/Degradation) of ValSerArg
   2 H2O + Valyl-Seryl-Arginine <-> L-Serine + L-Arginine + L-Valine  (cytosol)

75. Metabolism (Formation/Degradation) of CysSerMet
   2 H2O + Cystyl-Seryl-Methionine <-> L-Cysteine + L-Serine + L-Methionine  (cytosol)

76. Metabolism (Formation/Degradation) of AsnCysCys
   2 H2O + Asparaginyl-Cysteinyl-Cysteine <-> L-Asparagine + 2 L-Cysteine  (cytosol)

77. Metabolism (Formation/Degradation) of AsnMetPro
   2 H2O + Asparaginyl-Methionyl-Proline <-> L-Asparagine + L-Methionine + L-Proline  (cytosol)

78. Metabolism (Formation/Degradation) of AsnPheAsp
   2 H2O + Asparaginyl-Phenylalanyl-Aspartate <-> L-Aspartate + L-Asparagine + L-Phenylalanine  (cytosol)

79. Metabolism (Formation/Degradation) of AsnPheCys
   2 H2O + Asparaginyl-Phenylalanyl-Cysteine <-> L-Asparagine + L-Cysteine + L-Phenylalanine  (cytosol)

80. Metabolism (Formation/Degradation) of AsntyrGly
   2 H2O + Asparaginyl-Tyrosyl-Glycine <-> L-Asparagine + Glycine + L-Tyrosine  (cytosol)

81. Metabolism (Formation/Degradation) of AsntyrPhe
   2 H2O + Asparaginyl-Tyrosyl-Phenylalanine <-> L-Asparagine + L-Tyrosine + L-Phenylalanine  (cytosol)

82. Metabolism (Formation/Degradation) of AsntyrThr
   2 H2O + Asparaginyl-Tyrosyl-Threonine <-> L-Asparagine + L-Threonine + L-Tyrosine  (cytosol)

83. Metabolism (Formation/Degradation) of AspAsnGlu
   2 H2O + Aspartyl-Asparaginyl-Glutamate <-> L-Glutamate + L-Aspartate + L-Asparagine  (cytosol)

84. Metabolism (Formation/Degradation) of AspValAsn
   2 H2O + Aspartyl-Valyl-Asparagine <-> L-Aspartate + L-Asparagine + L-Valine  (cytosol)

85. Metabolism (Formation/Degradation) of CysAsnMet
   2 H2O + Cystyl-Asparaginyl-Methionine <-> L-Asparagine + L-Cysteine + L-Methionine  (cytosol)

86. Metabolism (Formation/Degradation) of CystyrAsn
   2 H2O + Cystyl-Tyrosyl-Asparagine <-> L-Asparagine + L-Cysteine + L-Tyrosine  (cytosol)

87. Metabolism (Formation/Degradation) of GlnAsnGln
   2 H2O + Glutaminyl-Asparaginyl-Glutamine <-> L-Asparagine + 2 L-Glutamine  (cytosol)

88. Metabolism (Formation/Degradation) of GluAsnLeu
   2 H2O + Glutaminyl-Asparaginyl-Leucine <-> L-Glutamate + L-Asparagine + L-Leucine  (cytosol)

89. Metabolism (Formation/Degradation) of GlyHisAsn
   2 H2O + Glycyl-Histidyl-Asparagine <-> L-Asparagine + Glycine + L-Histidine  (cytosol)

90. Metabolism (Formation/Degradation) of IleAsnHis
   2 H2O + Isoleucyl-Asparaginyl-Histidine <-> L-Asparagine + L-Histidine + L-Isoleucine  (cytosol)

91. Metabolism (Formation/Degradation) of LeuAsnAsp
   2 H2O + Leucyl-Asparaginyl-Aspartate <-> L-Aspartate + L-Asparagine + L-Leucine  (cytosol)

92. Metabolism (Formation/Degradation) of MetAsntyr
   2 H2O + Methionyl-Asparaginyl-Tyrosine <-> L-Asparagine + L-Methionine + L-Tyrosine  (cytosol)

93. Metabolism (Formation/Degradation) of PheAsnMet
   2 H2O + Phenylalanyl-Asparaginyl-Methionine <-> L-Asparagine + L-Methionine + L-Phenylalanine  (cytosol)

94. Metabolism (Formation/Degradation) of PhePheAsn
   2 H2O + Phenylalanyl-Phenylalaninyl-Asparagine <-> L-Asparagine + 2 L-Phenylalanine  (cytosol)

95. Metabolism (Formation/Degradation) of ProAsnCys
   2 H2O + Prolyl-Asparaginyl-Cysteine <-> L-Asparagine + L-Cysteine + L-Proline  (cytosol)

96. Metabolism (Formation/Degradation) of ThrAsntyr
   2 H2O + Threonyl-Asparaginyl-Tyrosine <-> L-Asparagine + L-Threonine + L-Tyrosine  (cytosol)

97. Metabolism (Formation/Degradation) of ValHisAsn
   2 H2O + Valyl-Histidyl-Asparagine <-> L-Asparagine + L-Histidine + L-Valine  (cytosol)

98. Metabolism (Formation/Degradation) of AspHisCys
   2 H2O + Aspartyl-Histidyl-Cysteine <-> L-Aspartate + L-Cysteine + L-Histidine  (cytosol)

99. Metabolism (Formation/Degradation) of AspGlu
   H2O + Aspartyl-Glutamate <-> L-Glutamate + L-Aspartate  (cytosol)

100. Metabolism (Formation/Degradation) of AspGluPro
   2 H2O + Aspartyl-Glutamyl-Proline <-> L-Glutamate + L-Aspartate + L-Proline  (cytosol)

101. Metabolism (Formation/Degradation) of AspGluTrp
   2 H2O + Aspartyl-Glutamyl-Tryptophan <-> L-Glutamate + L-Aspartate + L-Tryptophan  (cytosol)

102. Metabolism (Formation/Degradation) of AspHisPro
   2 H2O + Aspartyl-Histidyl-Proline <-> L-Aspartate + L-Histidine + L-Proline  (cytosol)

103. Metabolism (Formation/Degradation) of AspLysGlu
   2 H2O + Aspartyl-Lysyl-Glutamate <-> L-Glutamate + L-Aspartate + L-Lysine  (cytosol)

104. Metabolism (Formation/Degradation) of AspLysHis
   2 H2O + Aspartyl-Lysyl-Histidine <-> L-Aspartate + L-Lysine + L-Histidine  (cytosol)

105. Metabolism (Formation/Degradation) of AspMetAsp
   2 H2O + Aspartyl-Methionyl-Aspartate <-> 2 L-Aspartate + L-Methionine  (cytosol)

106. Metabolism (Formation/Degradation) of AspProLys
   2 H2O + Aspartyl-Prolyl-Lysine <-> L-Aspartate + L-Lysine + L-Proline  (cytosol)

107. Metabolism (Formation/Degradation) of CysAspPhe
   2 H2O + Cystyl-Aspartyl-Phenylalanine <-> L-Aspartate + L-Cysteine + L-Phenylalanine  (cytosol)

108. Metabolism (Formation/Degradation) of HisAsp
   H2O + Histidyl-Aspartate <-> L-Aspartate + L-Histidine  (cytosol)

109. Metabolism (Formation/Degradation) of IleAsp
   H2O + Isolecyl-Aspartate <-> L-Aspartate + L-Isoleucine  (cytosol)

110. Metabolism (Formation/Degradation) of LeuAspLys
   2 H2O + Leucyl-Aspartyl-Lysine <-> L-Aspartate + L-Lysine + L-Leucine  (cytosol)

111. Metabolism (Formation/Degradation) of PheAsp
   H2O + Phenylalanyl-Aspartate <-> L-Aspartate + L-Phenylalanine  (cytosol)

112. Metabolism (Formation/Degradation) of PheLeuAsp
   2 H2O + Phenylalanyl-Leucyl-Aspartate <-> L-Aspartate + L-Leucine + L-Phenylalanine  (cytosol)

113. Metabolism (Formation/Degradation) of TrpAspAsp
   2 H2O + Tryptophanyl-Aspartyl-Aspartate <-> 2 L-Aspartate + L-Tryptophan  (cytosol)

114. Metabolism (Formation/Degradation) of TrpValAsp
   2 H2O + Tryptophanyl-Valyl-Aspartate <-> L-Aspartate + L-Tryptophan + L-Valine  (cytosol)

115. Metabolism (Formation/Degradation) of TrpGlyAsp
   2 H2O + Tryptophanyl-Glycyl-Aspartate <-> L-Aspartate + Glycine + L-Tryptophan  (cytosol)

116. Metabolism (Formation/Degradation) of GlyHisLys
   2 H2O + Glycyl-Histidyl-Lysine <-> Glycine + L-Lysine + L-Histidine  (cytosol)

117. Metabolism (Formation/Degradation) of GlyLysCys
   2 H2O + Glycyl-Lysyl-Cysteine <-> L-Cysteine + Glycine + L-Lysine  (cytosol)

118. Metabolism (Formation/Degradation) of CysCys
   H2O + Cystyl-Cysteine <-> 2 L-Cysteine  (cytosol)

119. Metabolism (Formation/Degradation) of CysGlnMet
   2 H2O + Cystyl-Glutaminyl-Methionine <-> L-Cysteine + L-Glutamine + L-Methionine  (cytosol)

120. Metabolism (Formation/Degradation) of CysGluHis
   2 H2O + Cystyl-Glutamyl-Histidine <-> L-Glutamate + L-Cysteine + L-Histidine  (cytosol)

121. Metabolism (Formation/Degradation) of CysGluTrp
   2 H2O + Cystyl-Glutamyl-Tryptophan <-> L-Glutamate + L-Cysteine + L-Tryptophan  (cytosol)

122. Metabolism (Formation/Degradation) of CysLeuThr
   2 H2O + Cystyl-Leucyl-Threonine <-> L-Cysteine + L-Threonine + L-Leucine  (cytosol)

123. Metabolism (Formation/Degradation) of HisCysCys
   2 H2O + Histidyl-Cystyl-Cysteine <-> 2 L-Cysteine + L-Histidine  (cytosol)

124. Metabolism (Formation/Degradation) of LysCysHis
   2 H2O + Lysyl-Cysteinyl-Histidine <-> L-Cysteine + L-Lysine + L-Histidine  (cytosol)

125. Metabolism (Formation/Degradation) of ProCys
   H2O + Prolyl-Cysteine <-> L-Cysteine + L-Proline  (cytosol)

126. Metabolism (Formation/Degradation) of TyrCysGly
   2 H2O + Tyrosyl-Cysteinyl-Glycine <-> L-Cysteine + Glycine + L-Tyrosine  (cytosol)

127. Metabolism (Formation/Degradation) of TyrCysThr
   2 H2O + Tyrosyl-Cysteinyl-Threonine <-> L-Cysteine + L-Threonine + L-Tyrosine  (cytosol)

128. Metabolism (Formation/Degradation) of GluThr
   H2O + Glutamyl-Threonine <-> L-Glutamate + L-Threonine  (cytosol)

129. Metabolism (Formation/Degradation) of GlnProGlu
   2 H2O + Glutaminyl-Prolyl-Glutamate <-> L-Glutamate + L-Glutamine + L-Proline  (cytosol)

130. Metabolism (Formation/Degradation) of GlnHisHis
   2 H2O + Glutaminyl-Histidyl-Histidine <-> L-Glutamine + 2 L-Histidine  (cytosol)

131. Metabolism (Formation/Degradation) of GlnHisLys
   2 H2O + Glutaminyl-Histidyl-Lysine <-> L-Glutamine + L-Lysine + L-Histidine  (cytosol)

132. Metabolism (Formation/Degradation) of GlnLysLys
   2 H2O + Glutaminyl-Lysyl-Lysine <-> L-Glutamine + 2 L-Lysine  (cytosol)

133. Metabolism (Formation/Degradation) of GlnLysTrp
   2 H2O + Glutaminyl-Lysyl-Tryptophan <-> L-Glutamine + L-Lysine + L-Tryptophan  (cytosol)

134. Metabolism (Formation/Degradation) of GlnTrpGlu
   2 H2O + Glutaminyl-Tryptophanyl-Glutamate <-> L-Glutamate + L-Glutamine + L-Tryptophan  (cytosol)

135. Metabolism (Formation/Degradation) of GlntyrLeu
   2 H2O + Glutaminyl-Tyrosyl-Leucine <-> L-Glutamine + L-Tyrosine + L-Leucine  (cytosol)

136. Metabolism (Formation/Degradation) of HisGluGln
   2 H2O + Histidyl-Glutamyl-Glutamine <-> L-Glutamate + L-Glutamine + L-Histidine  (cytosol)

137. Metabolism (Formation/Degradation) of HisMetGln
   2 H2O + Histidyl-Methionyl-Glutamine <-> L-Glutamine + L-Methionine + L-Histidine  (cytosol)

138. Metabolism (Formation/Degradation) of IleGlnGlu
   2 H2O + Isolecyl-Glutaminyl-Glutamate <-> L-Glutamate + L-Glutamine + L-Isoleucine  (cytosol)

139. Metabolism (Formation/Degradation) of LysGlnPhe
   2 H2O + Lysyl-Glutaminyl-Phenylalanine <-> L-Glutamine + L-Lysine + L-Phenylalanine  (cytosol)

140. Metabolism (Formation/Degradation) of MetGlntyr
   2 H2O + Methionyl-Glutaminyl-Tyrosine <-> L-Glutamine + L-Methionine + L-Tyrosine  (cytosol)

141. Metabolism (Formation/Degradation) of PheGlnPhe
   2 H2O + Phenylalanyl-Glutaminyl-Phenylalanine <-> L-Glutamine + 2 L-Phenylalanine  (cytosol)

142. Metabolism (Formation/Degradation) of PhetyrGln
   2 H2O + Phenylalanyl-Tyrosinyl-Glutamine <-> L-Glutamine + L-Tyrosine + L-Phenylalanine  (cytosol)

143. Metabolism (Formation/Degradation) of ProGlnPro
   2 H2O + Prolyl-Glutaminyl-Proline <-> L-Glutamine + 2 L-Proline  (cytosol)

144. Metabolism (Formation/Degradation) of ProValGln
   2 H2O + Prolyl-Valyl-Glutamine <-> L-Glutamine + L-Proline + L-Valine  (cytosol)

145. Metabolism (Formation/Degradation) of ThrGlnGlu
   2 H2O + Threonyl-Glutaminyl-Glutamate <-> L-Glutamate + L-Glutamine + L-Threonine  (cytosol)

146. Metabolism (Formation/Degradation) of ThrGlntyr
   2 H2O + Threonyl-Glutaminyl-Tyrosine <-> L-Glutamine + L-Threonine + L-Tyrosine  (cytosol)

147. Metabolism (Formation/Degradation) of TrpGlnGln
   2 H2O + Tryptophanyl-Glutaminyl-Glutamine <-> 2 L-Glutamine + L-Tryptophan  (cytosol)

148. Metabolism (Formation/Degradation) of TrptyrGln
   2 H2O + Tryptophanyl-Tyrosyl-Glutamine <-> L-Glutamine + L-Tyrosine + L-Tryptophan  (cytosol)

149. Metabolism (Formation/Degradation) of HisTrpHis
   2 H2O + Histidyl-Tryptophanyl-Histidine <-> 2 L-Histidine + L-Tryptophan  (cytosol)

150. Metabolism (Formation/Degradation) of GluMetHis
   2 H2O + Glutamyl-Methioninyl-Histidine <-> L-Glutamate + L-Methionine + L-Histidine  (cytosol)

151. Metabolism (Formation/Degradation) of GluGlu
   H2O + Glutamyl-Glutamate <-> 2 L-Glutamate  (cytosol)

152. Metabolism (Formation/Degradation) of GluIleLys
   2 H2O + Glutamyl-Isoleucyl-Lysine <-> L-Glutamate + L-Lysine + L-Isoleucine  (cytosol)

153. Metabolism (Formation/Degradation) of GluLeu
   H2O + Glutamyl-Leucine <-> L-Glutamate + L-Leucine  (cytosol)

154. Metabolism (Formation/Degradation) of GluMet
   H2O + Glutamyl-Methionine <-> L-Glutamate + L-Methionine  (cytosol)

155. Metabolism (Formation/Degradation) of GluThrLys
   2 H2O + Glutamyl-Threonyl-Lysine <-> L-Glutamate + L-Threonine + L-Lysine  (cytosol)

156. Metabolism (Formation/Degradation) of HisGlu
   H2O + Histidyl-Glutamate <-> L-Glutamate + L-Histidine  (cytosol)

157. Metabolism (Formation/Degradation) of HisLysGlu
   2 H2O + Histidyl-Lysyl-Glutamate <-> L-Glutamate + L-Lysine + L-Histidine  (cytosol)

158. Metabolism (Formation/Degradation) of LysGluGlu
   2 H2O + Lysyl-Glutamyl-Glutamate <-> 2 L-Glutamate + L-Lysine  (cytosol)

159. Metabolism (Formation/Degradation) of ProGluLys
   2 H2O + Prolyl-Glutamatsyl-Lysine <-> L-Glutamate + L-Lysine + L-Proline  (cytosol)

160. Metabolism (Formation/Degradation) of SerGlyGlu
   2 H2O + Seryl-Glycyl-Glutamate <-> L-Glutamate + Glycine + L-Serine  (cytosol)

161. Metabolism (Formation/Degradation) of TrpGluGly
   2 H2O + Tryptophanyl-Glutamyl-Glycine <-> L-Glutamate + Glycine + L-Tryptophan  (cytosol)

162. Metabolism (Formation/Degradation) of TrpGluLeu
   2 H2O + Tryptophanyl-Glutamyl-Leucine <-> L-Glutamate + L-Leucine + L-Tryptophan  (cytosol)

163. Metabolism (Formation/Degradation) of TrpGluPro
   2 H2O + Tryptophanyl-Glutamyl-Proline <-> L-Glutamate + L-Tryptophan + L-Proline  (cytosol)

164. Metabolism (Formation/Degradation) of TrpGlutyr
   2 H2O + Tryptophanyl-Glutamyl-Tyrosine <-> L-Glutamate + L-Tyrosine + L-Tryptophan  (cytosol)

165. Metabolism (Formation/Degradation) of TrpThrGlu
   2 H2O + Tryptophanyl-Threonyl-Glutamate <-> L-Glutamate + L-Threonine + L-Tryptophan  (cytosol)

166. Metabolism (Formation/Degradation) of TyrGlu
   H2O + Tyrosyl-Glutamate <-> L-Glutamate + L-Tyrosine  (cytosol)

167. Metabolism (Formation/Degradation) of GlytyrLys
   2 H2O + Glycyl-Tyrosyl-Lysine <-> Glycine + L-Lysine + L-Tyrosine  (cytosol)

168. Metabolism (Formation/Degradation) of GlyLysPhe
   2 H2O + Glycyl-Lysyl-Phenylalanine <-> Glycine + L-Lysine + L-Phenylalanine  (cytosol)

169. Metabolism (Formation/Degradation) of GlyValHis
   2 H2O + Glycyl-Valyl-Histidine <-> Glycine + L-Histidine + L-Valine  (cytosol)

170. Metabolism (Formation/Degradation) of HisGlyLys
   2 H2O + Histidyl-Lysyl-Lysine <-> Glycine + L-Lysine + L-Histidine  (cytosol)

171. Metabolism (Formation/Degradation) of TrpGlyVal
   2 H2O + Tryptophanyl-Glycyl-Valine <-> Glycine + L-Tryptophan + L-Valine  (cytosol)

172. Metabolism (Formation/Degradation) of IleTrptyr
   2 H2O + Isolecyl-Tryptophanyl-Tyrosine <-> L-Tyrosine + L-Isoleucine + L-Tryptophan  (cytosol)

173. Metabolism (Formation/Degradation) of HisLysIle
   2 H2O + Histidyl-Lysyl-Isoleucine <-> L-Lysine + L-Histidine + L-Isoleucine  (cytosol)

174. Metabolism (Formation/Degradation) of HisHisLys
   2 H2O + Histidyl-Histidyl-Lysine <-> L-Lysine + 2 L-Histidine  (cytosol)

175. Metabolism (Formation/Degradation) of HisLysThr
   2 H2O + Histidyl-Lysyl-Threonine <-> L-Threonine + L-Lysine + L-Histidine  (cytosol)

176. Metabolism (Formation/Degradation) of HisLysVal
   2 H2O + Histidyl-Lysyl-Valine <-> L-Lysine + L-Histidine + L-Valine  (cytosol)

177. Metabolism (Formation/Degradation) of HisMet
   H2O + Histidyl-Methionine <-> L-Methionine + L-Histidine  (cytosol)

178. Metabolism (Formation/Degradation) of HisProLys
   2 H2O + Histidyl-Prolyl-Lysine <-> L-Lysine + L-Histidine + L-Proline  (cytosol)

179. Metabolism (Formation/Degradation) of MetHisLys
   2 H2O + Methionyl-Histidyl-Lysine <-> L-Lysine + L-Methionine + L-Histidine  (cytosol)

180. Metabolism (Formation/Degradation) of PheLeuHis
   2 H2O + Phenylalanyl-Leucyl-Histidine <-> L-Histidine + L-Leucine + L-Phenylalanine  (cytosol)

181. Metabolism (Formation/Degradation) of ProHis
   H2O + Prolyl-Histidine <-> L-Histidine + L-Proline  (cytosol)

182. Metabolism (Formation/Degradation) of ProHistyr
   2 H2O + Prolyl-Histidyl-Tyrosine <-> H+ + L-Histidine + L-Tyrosine + L-Proline  (cytosol)

183. Metabolism (Formation/Degradation) of SerLysHis
   2 H2O + Seryl-Lysyl-Histidine <-> L-Serine + L-Lysine + L-Histidine  (cytosol)

184. Metabolism (Formation/Degradation) of SerTrpHis
   2 H2O + Seryl-Tryptophanyl-Histidine <-> L-Serine + L-Histidine + L-Tryptophan  (cytosol)

185. Metabolism (Formation/Degradation) of ThrHisHis
   2 H2O + Threonyl-Histidinyl-Histidine <-> L-Threonine + 2 L-Histidine  (cytosol)

186. Metabolism (Formation/Degradation) of TrpHisMet
   2 H2O + Tryptophanyl-Histidyl-Methionine <-> L-Methionine + L-Histidine + L-Tryptophan  (cytosol)

187. Metabolism (Formation/Degradation) of MetMetIle
   2 H2O + Methionyl-Methionyl-Isoleucine <-> 2 L-Methionine + L-Isoleucine  (cytosol)

188. Metabolism (Formation/Degradation) of IleProLys
   2 H2O + Isolecyl-Prolyl-Lysine <-> L-Lysine + L-Isoleucine + L-Proline  (cytosol)

189. Metabolism (Formation/Degradation) of LysPheIle
   2 H2O + Lysyl-Phenylalanyl-Isoleucine <-> L-Lysine + L-Isoleucine + L-Phenylalanine  (cytosol)

190. Metabolism (Formation/Degradation) of LystyrIle
   2 H2O + Lysyl-Tyrosyl-Isoleucine <-> L-Lysine + L-Tyrosine + L-Isoleucine  (cytosol)

191. Metabolism (Formation/Degradation) of TrpIleLys
   2 H2O + Tryptophanyl-Isoleucyl-Lysine <-> L-Lysine + L-Isoleucine + L-Tryptophan  (cytosol)

192. Metabolism (Formation/Degradation) of TrpIleTrp
   2 H2O + Tryptophanyl-Isoleucyl-Tryptophan <-> L-Isoleucine + 2 L-Tryptophan  (cytosol)

193. Metabolism (Formation/Degradation) of TrpThrIle
   2 H2O + Tryptophanyl-Threonyl-Isoleucine <-> L-Threonine + L-Isoleucine + L-Tryptophan  (cytosol)

194. Metabolism (Formation/Degradation) of PhePheThr
   2 H2O + Phenylalanyl-Phenylalaninyl-Threonine <-> L-Threonine + 2 L-Phenylalanine  (cytosol)

195. Metabolism (Formation/Degradation) of LysValPhe
   2 H2O + Lysyl-Valyl-Phenylalanine <-> L-Lysine + L-Phenylalanine + L-Valine  (cytosol)

196. Metabolism (Formation/Degradation) of LysLysLys
   2 H2O + Lysyl-Lysyl-Lysine <-> 3 L-Lysine  (cytosol)

197. Metabolism (Formation/Degradation) of LysValTrp
   2 H2O + Lysyl-Valyl-Tryptophan <-> L-Lysine + L-Tryptophan + L-Valine  (cytosol)

198. Metabolism (Formation/Degradation) of PheLysPro
   2 H2O + Phenylalanyl-Lysyl-Proline <-> L-Lysine + L-Phenylalanine + L-Proline  (cytosol)

199. Metabolism (Formation/Degradation) of PheThrLys
   2 H2O + Phenylalanyl-Threonyl-Lysine <-> L-Threonine + L-Lysine + L-Phenylalanine  (cytosol)

200. Metabolism (Formation/Degradation) of PhetyrLys
   2 H2O + Phenylalanyl-Tyrosinyl-Lysine <-> L-Lysine + L-Tyrosine + L-Phenylalanine  (cytosol)

201. Metabolism (Formation/Degradation) of ProLysPro
   2 H2O + Prolyl-Lysyl-Proline <-> L-Lysine + 2 L-Proline  (cytosol)

202. Metabolism (Formation/Degradation) of ProTrpLys
   2 H2O + Prolyl-Tryptophanyl-Lysine <-> L-Lysine + L-Tryptophan + L-Proline  (cytosol)

203. Metabolism (Formation/Degradation) of SerPheLys
   2 H2O + Seryl-Phenylalanyl-Lysine <-> L-Serine + L-Lysine + L-Phenylalanine  (cytosol)

204. Metabolism (Formation/Degradation) of TrpLys
   H2O + Tryptophanyl-Lysine <-> L-Lysine + L-Tryptophan  (cytosol)

205. Metabolism (Formation/Degradation) of ValLystyr
   2 H2O + Valyl-Lysyl-Tyrosine <-> L-Lysine + L-Tyrosine + L-Valine  (cytosol)

206. Metabolism (Formation/Degradation) of Leutyrtyr
   2 H2O + Leucyl-Tyrosyl-Tyrosine <-> 2 L-Tyrosine + L-Leucine  (cytosol)

207. Metabolism (Formation/Degradation) of LeuLeuTrp
   2 H2O + Leucyl-Leucyl-Tryptophan <-> 2 L-Leucine + L-Tryptophan  (cytosol)

208. Metabolism (Formation/Degradation) of LeuPro
   H2O + Leucyl-Proline <-> L-Leucine + L-Proline  (cytosol)

209. Metabolism (Formation/Degradation) of LeuSerTrp
   2 H2O + Leucyl-Seryl-Tryptophan <-> L-Serine + L-Leucine + L-Tryptophan  (cytosol)

210. Metabolism (Formation/Degradation) of LeuTrp
   H2O + Leucyl-Tryptophan <-> L-Leucine + L-Tryptophan  (cytosol)

211. Metabolism (Formation/Degradation) of LeuVal
   H2O + Leucyl-Valine <-> L-Leucine + L-Valine  (cytosol)

212. Metabolism (Formation/Degradation) of PheLeu
   H2O + Phenylalanyl-Leucine <-> L-Leucine + L-Phenylalanine  (cytosol)

213. Metabolism (Formation/Degradation) of PheTrpLeu
   2 H2O + Phenylalanyl-Tryptophanyl-Leucine <-> L-Leucine + L-Tryptophan + L-Phenylalanine  (cytosol)

214. Metabolism (Formation/Degradation) of TrpLeuVal
   2 H2O + Tryptophanyl-Leucyl-Valine <-> L-Leucine + L-Tryptophan + L-Valine  (cytosol)

215. Metabolism (Formation/Degradation) of TrpProLeu
   2 H2O + Tryptophanyl-Prolyl-Leucine <-> L-Leucine + L-Tryptophan + L-Proline  (cytosol)

216. Metabolism (Formation/Degradation) of ValLeuPhe
   2 H2O + Valyl-Leucyl-Phenylalanine <-> L-Leucine + L-Phenylalanine + L-Valine  (cytosol)

217. Metabolism (Formation/Degradation) of MetTrpPhe
   2 H2O + Methionyl-Tryptophanyl-Phenylalanine <-> L-Methionine + L-Tryptophan + L-Phenylalanine  (cytosol)

218. Metabolism (Formation/Degradation) of ThrtyrMet
   2 H2O + Threonyl-Tyrosyl-Methionine <-> L-Threonine + L-Methionine + L-Tyrosine  (cytosol)

219. Metabolism (Formation/Degradation) of TrpMetVal
   2 H2O + Tryptophanyl-Methionyl-Valine <-> L-Methionine + L-Tryptophan + L-Valine  (cytosol)

220. Metabolism (Formation/Degradation) of TyrValMet
   2 H2O + Tyrosyl-Valyl-Methionine <-> L-Methionine + L-Tyrosine + L-Valine  (cytosol)

221. Metabolism (Formation/Degradation) of Phetyr
   H2O + Phenylalanyl-Tyrosine <-> L-Tyrosine + L-Phenylalanine  (cytosol)

222. Metabolism (Formation/Degradation) of PhePhe
   H2O + Phenylalanyl-Phenylalanine <-> 2 L-Phenylalanine  (cytosol)

223. Metabolism (Formation/Degradation) of PheSerTrp
   2 H2O + Phenylalanyl-Seryl-Tryptophan <-> L-Serine + L-Tryptophan + L-Phenylalanine  (cytosol)

224. Metabolism (Formation/Degradation) of ProPhe
   H2O + Prolyl-Phenylalanine <-> L-Phenylalanine + L-Proline  (cytosol)

225. Metabolism (Formation/Degradation) of TrpPhe
   H2O + Tryptophanyl-Phenylalanine <-> L-Tryptophan + L-Phenylalanine  (cytosol)

226. Metabolism (Formation/Degradation) of TyrPhetyr
   2 H2O + Tyrosyl-Phenylalanyl-Tyrosine <-> 2 L-Tyrosine + L-Phenylalanine  (cytosol)

227. Metabolism (Formation/Degradation) of TyrTrpPhe
   2 H2O + Tyrosyl-Tryptophanyl-Phenylalanine <-> L-Tyrosine + L-Tryptophan + L-Phenylalanine  (cytosol)

228. Metabolism (Formation/Degradation) of ValTrpPhe
   2 H2O + Valyl-Tryptophanyl-Phenylalanine <-> L-Tryptophan + L-Phenylalanine + L-Valine  (cytosol)

229. Metabolism (Formation/Degradation) of ProTrpThr
   2 H2O + Prolyl-Tryptophanyl-Threonine <-> L-Threonine + L-Tryptophan + L-Proline  (cytosol)

230. Metabolism (Formation/Degradation) of ProProPro
   2 H2O + Prolyl-Prolyl-Proline <-> 3 L-Proline  (cytosol)

231. Metabolism (Formation/Degradation) of TrpProVal
   2 H2O + Tryptophanyl-Prolyl-Valine <-> L-Tryptophan + L-Proline + L-Valine  (cytosol)

232. Metabolism (Formation/Degradation) of ValProTrp
   2 H2O + Valyl-Prolyl-Tryptophan <-> L-Tryptophan + L-Proline + L-Valine  (cytosol)

233. Metabolism (Formation/Degradation) of TrpGlyLeu
   L-Tryptophan + Glycylleucine <-> H2O + Tryptophanyl-Glycyl-Leucine  (cytosol)

234. Metabolism (Formation/Degradation) of TrpGlyPhe
   L-Tryptophan + Glycyl-Phenylalanine <-> H2O + Tryptophanyl-Glycyl-Phenylalanine  (cytosol)

235. Metabolism (Formation/Degradation) of TrpProGly
   L-Tryptophan + L-Prolinylglycine <-> H2O + H+ + Tryptophanyl-Prolyl-Glycine  (cytosol)

236. Metabolism (Formation/Degradation) of TrpSertyr
   2 H2O + Tryptophanyl-Seryl-Tyrosine <-> L-Serine + L-Tyrosine + L-Tryptophan  (cytosol)

237. Metabolism (Formation/Degradation) of TrpThrtyr
   2 H2O + Tryptophanyl-Threonyl-Tyrosine <-> L-Threonine + L-Tyrosine + L-Tryptophan  (cytosol)

238. Metabolism (Formation/Degradation) of TyrThr
   H2O + Tyrosyl-Threonine <-> L-Threonine + L-Tyrosine  (cytosol)

239. Metabolism (Formation/Degradation) of Trptyrtyr
   2 H2O + Tryptophanyl-Tyrosyl-Tyrosine <-> 2 L-Tyrosine + L-Tryptophan  (cytosol)

240. Metabolism (Formation/Degradation) of ValTrpVal
   2 H2O + Valyl-Tryptophanyl-Valine <-> L-Tryptophan + 2 L-Valine  (cytosol)

241. Metabolism (Formation/Degradation) of ValVal
   H2O + Valyl-Valine <-> 2 L-Valine  (cytosol)

242. Metabolism (Formation/Degradation) of Tyrtyr
   H2O + Tyrosyl-Tyrosine <-> 2 L-Tyrosine  (cytosol)

Subsystem: Peptide metabolism